Pathway: Degradation of aromatic compounds - Enterococcus durans
KEGG pathway edu01220
Organism: Enterococcus durans (Prokaryotes > Bacteria > Bacilli > Enterococcus)
Projected from a reference pathway through KEGG orthologs, so not all of it need apply to this organism.
Only part of this genome's gene assignments is listed here.
Class: Pathway map

Reactions
Catechol => 2-Hydroxymuconate semialdehyde. Catechol + Oxygen <=> 2-Hydroxymuconate semialdehyde (R00816, EC 1.13.11.2). Catalysed by catechol 2,3-dioxygenase: LIU_04025.
2-Hydroxymuconate <=> gamma-Oxalocrotonate (R03966, EC 5.3.2.6). Catalysed by 4-oxalocrotonate tautomerase: LIU_05875.
Acetaldehyde => Acetyl-CoA. Acetaldehyde + CoA + NAD+ <=> Acetyl-CoA + NADH + H+ (R00228, EC 1.2.1.10). Catalysed by acetaldehyde dehydrogenase / alcohol dehydrogenase: LIU_00250.
4-Methylcatechol => 2-Hydroxy-5-methyl-cis,cis-muconic semialdehyde. 4-Methylcatechol + Oxygen <=> 2-Hydroxy-5-methyl-cis,cis-muconic semialdehyde (R05295, EC 1.13.11.2). Catalysed by catechol 2,3-dioxygenase: LIU_04025.
2-Hydroxy-5-methyl-cis,cis-muconate <=> 2-Oxo-5-methyl-cis-muconate (R05389, EC 5.3.2.6). Catalysed by 4-oxalocrotonate tautomerase: LIU_05875.
2-Carboxy-2,5-dihydro-5-oxofuran-2-acetate => 2-Oxo-2,3-dihydrofuran-5-acetate. 2-Carboxy-2,5-dihydro-5-oxofuran-2-acetate <=> 2-Oxo-2,3-dihydrofuran-5-acetate + CO2 (R03470, EC 4.1.1.44). Catalysed by 4-carboxymuconolactone decarboxylase: LIU_08515, LIU_10020.
2,3-Dihydroxytoluene => 2-Hydroxy-6-keto-2,4-heptadienoate. 2,3-Dihydroxytoluene + Oxygen <=> 2-Hydroxy-6-keto-2,4-heptadienoate (R04089, EC 1.13.11.2). Catalysed by catechol 2,3-dioxygenase: LIU_04025.
3-Vinylcatechol => 2-Hydroxy-6-oxoocta-2,4,7-trienoate. 3-Vinylcatechol + Oxygen <=> 2-Hydroxy-6-oxoocta-2,4,7-trienoate (R05404, EC 1.13.11.2). Catalysed by catechol 2,3-dioxygenase: LIU_04025.
1-Hydroxymethylnaphthalene => 1-Naphthaldehyde. 1-Hydroxymethylnaphthalene + NAD+ <=> 1-Naphthaldehyde + NADH + H+ (R06917, EC 1.1.1.1). Catalysed by acetaldehyde dehydrogenase / alcohol dehydrogenase: LIU_00250.
(2-Naphthyl)methanol => 2-Naphthaldehyde. (2-Naphthyl)methanol + NAD+ <=> 2-Naphthaldehyde + NADH + H+ (R06927, EC 1.1.1.1). Catalysed by acetaldehyde dehydrogenase / alcohol dehydrogenase: LIU_00250.
